One subsystem of 264.27 (emmamglass/PATHGENN), a genome-scale metabolic model of Francisella tularensis subsp. novicida: 22 reactions and 22 genes.
The model file names no subsystems; reactions are grouped by the subsystem or pathway that their identifiers have in BiGG, VMH, KEGG or MetaCyc, so a group may be only a fragment of its pathway.
Identifiers like ftn:FTN_1725 are KEGG genes, often of other species, which seem to stand in for this genome's matching genes.

- L-Tyrosine + 2-Oxoglutarate <=> p-hydroxyphenylpyruvate + L-Glutamate in the cytosol. Tyrosine Transaminase (EC 2.6.1.1, 2.6.1.5, 2.6.1.57), encoded by ftn:FTN_1725 or ftn:FTN_1146 or mdv:C5Q96_00430 or ftn:FTN_0410.
- SHCHC => Succinylbenzoate + H2O in the cytosol. (1R,6R)-6-hydroxy-2-succinylcyclohexa-2,4-diene-1-carboxylate hydrolyase (2-succinylbenzoate-forming) (EC 4.2.1.113), encoded by bfd:NCTC4823_00557.
- delta-Tocopherol + S-Adenosyl-L-methionine => beta-Tocopherol + S-Adenosyl-homocysteine + H+ in the cytosol. RXN-2562 (EC 2.1.1.95), encoded by sphb:EP837_02656 or plp:Ple7327_2620.
- 2-Octaprenyl-3-methyl-5-hydroxy-6-methoxy-1,4-benzoquinone + S-Adenosyl-L-methionine <=> Ubiquinone-8 + S-Adenosyl-homocysteine + 3 H+ in the cytosol. R05614 (EC 2.1.1.64), encoded by ftn:FTN_0321 or wba:UR17_C0001G0511.
- S-Adenosyl-L-methionine + 2-Octaprenyl-6-hydroxyphenol <=> 2-Octaprenyl-6-methoxyphenol + S-Adenosyl-homocysteine + H+ in the cytosol. S-Adenosyl-L-Methionine:3-(All-Trans-Octaprenyl)Benzene-1,2-Diol 2-O-Methyltransferase (EC 2.1.1.222), encoded by ftn:FTN_0321 or wba:UR17_C0001G0511.
- S-Adenosyl-L-methionine + 3-Polyprenylcatechol <=> 2-Polyprenyl-6-methoxyphenol + S-Adenosyl-homocysteine + H+ in the cytosol. S-Adenosyl-L-Methionine:3-Polyprenylcatechol 1-O-Methyltransferase; (EC 2.1.1.-, 2.1.1.222), encoded by ftn:FTN_0321 or wba:UR17_C0001G0511.
- S-Adenosyl-L-methionine + 2-Polyprenyl-3-methyl-5-hydroxy-6-methoxy-1,4-benzoquinone <=> S-Adenosyl-homocysteine + Q in the cytosol. R08781 (EC 2.1.1.114, 2.1.1.64), encoded by ftn:FTN_0321 or wba:UR17_C0001G0511.
- S-Adenosyl-L-methionine + 2-Polyprenyl-6-methoxy-1,4-benzoquinone <=> 2-Polyprenyl-3-methyl-6-methoxy-1,4-benzoquinone + S-Adenosyl-homocysteine + H+ in the cytosol. R08774 (EC 2.1.1.201), encoded by ftd:AS84_234.
- 2dmmq7 + S-Adenosyl-L-methionine <=> S-Adenosyl-homocysteine + H+ + mql7 in the cytosol. S-Adenosyl-L-Methione:Demethylmenaquinone Methyltransferase (EC 2.1.1.163), encoded by ftd:AS84_234.
- Demethylmenaquinol + S-Adenosyl-L-methionine <=> S-Adenosyl-homocysteine + H+ + Menaquinol in the cytosol. S-adenosyl-L-methione:demethylmenaquinol methyltransferase (EC 2.1.1.163), encoded by ftd:AS84_234.
- NADH + H+ + mql7 <=> NAD + Menaquinol in the cytosol. Nadh:Menaquinone Oxidoreductase (EC 1.6.5.2), encoded by est:DN752_04175 or dat:HRM2_16600 or esj:SJ05684_b55300 or ftn:FTN_1280 or ftu:FTT_0212c.
- 2-Polyprenyl-3-methyl-6-methoxy-1,4-benzoquinone + NADPH + O2 <=> 2-Polyprenyl-3-methyl-5-hydroxy-6-methoxy-1,4-benzoquinone + H2O + NADP in the cytosol. R08775 (EC 1.14.13.-), encoded by limn:HKT17_09980 or ftn:FTN_0978.
- O2 + 2-Polyprenyl-6-methoxyphenol <=> 2-Polyprenyl-6-methoxy-1,4-benzoquinone + H2O in the cytosol. R08773 (EC 1.14.13.-), encoded by ftn:FTN_1237.
- gamma-Tocopherol + S-Adenosyl-L-methionine => Vitamin E + S-Adenosyl-homocysteine + H+ in the cytosol. S-adenosyl-L-methionine:gamma-tocopherol 5-O-methyltransferase (EC 2.1.1.95), encoded by sphb:EP837_02656 or plp:Ple7327_2620.
- 2-Octaprenylphenol + NADPH + O2 + H+ => 2-Octaprenyl-6-hydroxyphenol + H2O + NADP in the cytosol. rxn03394 (EC 1.14.13.-), encoded by ftn:FTN_1236.
- 2-Polyprenylphenol + NADPH + O2 + H+ <=> 3-Polyprenylcatechol + H2O + NADP in the cytosol. 2-polyprenylphenol,NADPH:oxygen oxidoreductase (6-hydroxylating), encoded by ftn:FTN_1236.
- 4-Hydroxybenzoyl-CoA + H2O => 4-Hydroxybenzoate + CoA + H+ in the cytosol. 4-Hydroxybenzoyl-CoA hydrolase (EC 3.1.2.23), encoded by hmi:soil367_07720.
- Farnesylfarnesylgeraniol + 4-Hydroxybenzoate => 3-Octaprenyl-4-hydroxybenzoate + PPi + H+ in the cytosol. All-Trans-Octaprenyl-Diphosphate:4-Hydroxybenzoate 3-Octaprenyltransferase (EC 2.5.1.-, 2.5.1.39), encoded by ftn:FTN_0385.
- Polyprenyl diphosphate + 4-Hydroxybenzoate <=> 4-Hydroxy-3-polyprenylbenzoate + PPi + H+ in the cytosol. Polyisopentenylpyrolinate:4-hydroxybenzoate nonaprenyltransferase (EC 2.5.1.-, 2.5.1.39), encoded by ftn:FTN_0385.
- Chorismate => Pyruvate + 4-Hydroxybenzoate in the cytosol. chorismate pyruvate-lyase (4-hydroxybenzoate-forming) (EC 4.1.3.40), encoded by ftn:FTN_0386.
- 2-Octaprenyl-6-methoxy-1,4-benzoquinone + S-Adenosyl-L-methionine => 2-Octaprenyl-3-methyl-6-methoxy-1,4-benzoquinone + S-Adenosyl-homocysteine + H+ in the cytosol. rxn03397_c (EC 2.1.1.201), encoded by ftd:AS84_234.
- Demethylphylloquinone + S-Adenosyl-L-methionine => Vitamin K1 + S-Adenosyl-homocysteine + H+ in the cytosol. rxn04674 (EC 2.1.1.163), encoded by ftd:AS84_234.

Subsystem: Ubiquinone and other terpenoid-quinone biosynthesis